One subsystem of 484882.0 (lanl/friendlyNets), a genome-scale metabolic model of Falsiroseomonas stagni: 32 reactions and 39 genes.
The model file names no subsystems; reactions are grouped by the subsystem or pathway that their identifiers have in BiGG, VMH, KEGG or MetaCyc, so a group may be only a fragment of its pathway.

reaction | equation | compartment | EC | gene rule | PMID
(3R)-3-Hydroxybutanoyl-[acyl-carrier-protein] hydro-lyase | (R)-3-Hydroxyoctanoyl-[acyl-carrier protein] ⇌ (2E)-Octenoyl-[acp] + H2O | cytosol | 2.3.1.85, 2.3.1.86, 4.2.1.58 | SFK23888.1 or SFK68515.1 | -
Octanoyl-[acyl-carrier protein]:malonyl-CoA C-acyltransferase(decarboxylating, oxoacyl- and enoyl-reducing) | NADH + H+ + (2E)-Octenoyl-[acp] → Octanoyl-ACP + NAD | cytosol | 1.3.1.9, 2.3.1.86 | SFK90609.1 | -
Octanoyl-[acyl-carrier protein]:malonyl-[acyl-carrier-protein] C-acyltransferase (decarboxylating) | Octanoyl-ACP + Malonyl-acyl-carrierprotein- → CO2 + 3-oxodecanoyl-acp + ACP | cytosol | 2.3.1.179, 2.3.1.180, 2.3.1.41 | SFK23858.1 or SFL17420.1 or SFK23874.1 | -
(3R)-3-Hydroxydecanoyl-[acyl-carrier-protein]:NADP+ oxidoreductase | (R)-3-Hydroxydecanoyl-[acyl-carrier protein] + NADP ⇌ 3-oxodecanoyl-acp + NADPH + H+ | cytosol | 1.1.1.100, 2.3.1.85, 2.3.1.86 | SFK77888.1 or SFK40896.1 or SFK27937.1 or SFK39906.1 or SFK96658.1 or SFK28042.1 or SFK21027.1 or SFK98437.1 or SFL15514.1 or SFL17396.1 | -
[Acyl-carrier-protein] acetyltransferase | hexadecanoyl-acp + CoA + H+ ⇌ Palmitoyl-CoA + ACP | cytosol | - | SFK26015.1 or SFK44219.1 or SFK88739.1 or SFK44320.1 or SFK44190.1 or SFK44174.1 or SFL17367.1 | -
Malonyl-CoA:[acyl-carrier-protein] S-malonyltransferase | H+ + Malonyl-CoA + ACP ⇌ CoA + Malonyl-acyl-carrierprotein- | cytosol | 2.3.1.39, 2.3.1.85, 2.3.1.86 | SFK26015.1 or SFK44219.1 or SFK88739.1 or SFK44320.1 or SFK44190.1 or SFK44174.1 or SFL17367.1 or SFK23898.1 or SFL17405.1 | -
butyryl-[acyl-carrier protein]:malonyl-[acyl-carrier-protein] C-acyltransferase (decarboxylating) | Butyryl-ACP + Malonyl-acyl-carrierprotein- → 3-Oxohexanoyl-[acp] + CO2 + ACP | cytosol | 2.3.1.179, 2.3.1.180, 2.3.1.41 | SFK23858.1 or SFL17420.1 or SFK23874.1 | -
(3R)-3-Hydroxyhexanoyl-[acyl-carrier-protein]:NADP+ oxidoreductase | D-3-Hydroxyhexanoyl-[acp] + NADP ⇌ NADPH + 3-Oxohexanoyl-[acp] | cytosol | 1.1.1.100, 2.3.1.85, 2.3.1.86 | SFK77888.1 or SFK40896.1 or SFK27937.1 or SFK39906.1 or SFK96658.1 or SFK28042.1 or SFK21027.1 or SFK98437.1 or SFL15514.1 or SFL17396.1 | -
acetyl-CoA:[acyl-carrier-protein] S-acetyltransferase | Acetyl-CoA + ACP ⇌ CoA + Acetyl-ACP | cytosol | 2.3.1.179, 2.3.1.180, 2.3.1.38 | SFK23898.1 or SFL17405.1 | -
Acyl-[acyl-carrier-protein]:malonyl-[acyl-carrier-protein] C-acyltransferase (decarboxylating) | Acetyl-ACP + Malonyl-acyl-carrierprotein- → CO2 + Acetoacetyl-ACP + ACP | cytosol | 2.3.1.179, 2.3.1.180, 2.3.1.41 | SFK23858.1 or SFL17420.1 or SFK23874.1 | -
(3R)-3-Hydroxybutanoyl-[acyl-carrier protein]:NADP+ oxidoreductase | NADP + (R)-3-Hydroxybutanoyl-[acyl-carrier protein] ⇌ NADPH + Acetoacetyl-ACP | cytosol | 1.1.1.100, 2.3.1.85, 2.3.1.86 | SFK77888.1 or SFK40896.1 or SFK27937.1 or SFK39906.1 or SFK96658.1 or SFK28042.1 or SFK21027.1 or SFK98437.1 or SFL15514.1 or SFL17396.1 | -
hexanoyl-[acyl-carrier protein]:malonyl-[acyl-carrier-protein] C-acyltransferase (decarboxylating) | Hexanoyl-ACP + H+ + Malonyl-acyl-carrierprotein- → 3-oxooctanoyl-acp + CO2 + ACP | cytosol | 2.3.1.179, 2.3.1.180, 2.3.1.41 | SFK23858.1 or SFL17420.1 or SFK23874.1 | -
(3R)-3-Hydroxyoctanoyl-[acyl-carrier-protein]:NADP+ oxidoreductase | NADP + (R)-3-Hydroxyoctanoyl-[acyl-carrier protein] ⇌ NADPH + H+ + 3-oxooctanoyl-acp | cytosol | 1.1.1.100, 2.3.1.85, 2.3.1.86 | SFK77888.1 or SFK40896.1 or SFK27937.1 or SFK39906.1 or SFK96658.1 or SFK28042.1 or SFK21027.1 or SFK98437.1 or SFL15514.1 or SFL17396.1 | -
FabH | Acetyl-CoA + Malonyl-acyl-carrierprotein- → Acetoacetyl-ACP + CoA + CO2 | cytosol | 2.3.1.180 | SFK59220.1 | -
Decanoyl-[acyl-carrier protein]:malonyl-[acyl-carrier-protein] C-acyltransferase (decarboxylating) | Decanoyl-ACP + Malonyl-acyl-carrierprotein- → 3-oxododecanoyl-acp + CO2 + ACP | cytosol | 2.3.1.179, 2.3.1.180, 2.3.1.41 | SFK23858.1 or SFL17420.1 or SFK23874.1 | -
(3R)-3-Hydroxydodecanoyl-[acyl-carrier-protein]:NADP+ oxidoreductase | D-3-Hydroxydodecanoyl-[acp] + NADP ⇌ NADPH + 3-oxododecanoyl-acp | cytosol | 1.1.1.100, 2.3.1.85, 2.3.1.86 | SFK77888.1 or SFK40896.1 or SFK27937.1 or SFK39906.1 or SFK96658.1 or SFK28042.1 or SFK21027.1 or SFK98437.1 or SFL15514.1 or SFL17396.1 | -
dodecanoyl-[acyl-carrier-protein]:malonyl-[acyl-carrier-protein] C-acyltransferase (decarboxylating) | Dodecanoyl-ACP + Malonyl-acyl-carrierprotein- → 3-oxotetradecanoyl-acp + CO2 + ACP | cytosol | 2.3.1.179, 2.3.1.180, 2.3.1.41 | SFK23858.1 or SFL17420.1 or SFK23874.1 | -
(3R)-3-Hydroxytetradecanoyl-[acyl-carrier-protein]:NADP+ oxidoreductase | NADP + HMA ⇌ NADPH + 3-oxotetradecanoyl-acp | cytosol | 1.1.1.100, 2.3.1.85, 2.3.1.86 | SFK77888.1 or SFK40896.1 or SFK27937.1 or SFK39906.1 or SFK96658.1 or SFK28042.1 or SFK21027.1 or SFK98437.1 or SFL15514.1 or SFL17396.1 | -
Tetradecanoyl-[acyl-carrier protein]:malonyl-[acyl-carrier-protein] C-acyltransferase (decarboxylating) | Myristoyl-ACP + Malonyl-acyl-carrierprotein- → CO2 + 3-oxohexadecanoyl-acp + ACP | cytosol | 2.3.1.179, 2.3.1.180, 2.3.1.41 | SFK23858.1 or SFL17420.1 or SFK23874.1 | -
(3R)-3-Hydroxypalmitoyl-[acyl-carrier-protein]:NADP+ oxidoreductase | R-3-hydroxypalmitoyl-acyl-carrierprotein- + NADP ⇌ 3-oxohexadecanoyl-acp + NADPH | cytosol | 1.1.1.100, 2.3.1.85, 2.3.1.86 | SFK77888.1 or SFK40896.1 or SFK27937.1 or SFK39906.1 or SFK96658.1 or SFK28042.1 or SFK21027.1 or SFK98437.1 or SFL15514.1 or SFL17396.1 | -
(3R)-3-Hydroxybutanoyl-[acyl-carrier-protein] hydro-lyase | (R)-3-Hydroxybutanoyl-[acyl-carrier protein] ⇌ But-2-enoyl-[acyl-carrier protein] + H2O | cytosol | 4.2.1.58 | SFK23888.1 or SFK68515.1 | -
Butyryl-[acyl-carrier protein]:malonyl-CoA C-acyltransferase(decarboxylating, oxoacyl- and enoyl-reducing) | NADH + 2 H+ + But-2-enoyl-[acyl-carrier protein] → NAD + Butyryl-ACP | cytosol | 1.3.1.9, 2.3.1.86 | SFK90609.1 | -
Decanoyl-[acyl-carrier protein]:malonyl-CoA C-acyltransferase(decarboxylating, oxoacyl- and enoyl-reducing) | (2E)-Decenoyl-[acp] + NADH + 2 H+ → NAD + Decanoyl-ACP | cytosol | 1.3.1.9, 2.3.1.86 | SFK90609.1 | -
(3R)-3-Hydroxybutanoyl-[acyl-carrier-protein] hydro-lyase | D-3-Hydroxyhexanoyl-[acp] ⇌ (2E)-Hexenoyl-[acp] + H2O | cytosol | 2.3.1.85, 2.3.1.86, 4.2.1.58 | SFK23888.1 or SFK68515.1 | -
Hexanoyl-[acyl-carrier protein]:malonyl-CoA C-acyltransferase(decarboxylating, oxoacyl- and enoyl-reducing) | NADH + H+ + (2E)-Hexenoyl-[acp] → NAD + Hexanoyl-ACP | cytosol | 1.3.1.9, 2.3.1.86 | SFK90609.1 | -
Palmitate:CoA ligase (AMP-forming) | ATP + CoA + Palmitate → PPi + AMP + H+ + Palmitoyl-CoA | cytosol | 6.2.1.3 | SFK22658.1 or SFK20965.1 or SFK96505.1 or SFK96834.1 or SFK78644.1 or SFK72707.1 or SFK50441.1 or SFL03604.1 or SFK38737.1 or SFL11447.1 or SFK16898.1 | -
(3R)-3-Hydroxybutanoyl-[acyl-carrier-protein] hydro-lyase | D-3-Hydroxydodecanoyl-[acp] ⇌ H2O + (2E)-Dodecenoyl-[acp] | cytosol | 2.3.1.85, 2.3.1.86, 4.2.1.58 | SFK23888.1 or SFK68515.1 | -
Dodecanoyl-[acyl-carrier protein]:malonyl-CoA C-acyltransferase(decarboxylating, oxoacyl- and enoyl-reducing) | (2E)-Dodecenoyl-[acp] + NADH + 2 H+ → Dodecanoyl-ACP + NAD | cytosol | 1.3.1.9, 2.3.1.86 | SFK90609.1 | -
Acetyl-CoA:carbon-dioxide ligase (ADP-forming) | ATP + Acetyl-CoA + H2CO3 → ADP + Phosphate + H+ + Malonyl-CoA | cytosol | 6.4.1.2 | SFK54608.1 or SFK97441.1 | -
Tetradecanoyl-[acyl-carrier protein]:malonyl-CoA C-acyltransferase(decarboxylating, oxoacyl- and enoyl-reducing) | (2E)-Tetradecenoyl-[acp] + NADH + 2 H+ → NAD + Myristoyl-ACP | cytosol | 1.3.1.9, 2.3.1.86 | SFK90609.1 | -
(3R)-3-Hydroxypalmitoyl-[acyl-carrier-protein] hydro-lyase | R-3-hydroxypalmitoyl-acyl-carrierprotein- ⇌ H2O + (2E)-Hexadecenoyl-[acp] | cytosol | 2.3.1.85, 2.3.1.86, 4.2.1.61 | SFK23888.1 or SFK68515.1 | -
Hexadecanoyl-[acyl-carrier protein]:malonyl-CoA C-acyltransferase(decarboxylating, oxoacyl- and enoyl-reducing) | (2E)-Hexadecenoyl-[acp] + NADH + H+ → NAD + hexadecanoyl-acp | cytosol | 1.3.1.9, 2.3.1.86 | SFK90609.1 | -

Genes: SFK23888.1, SFK68515.1, SFK23858.1, SFL17420.1, SFK23874.1, SFK90609.1, SFK59220.1, SFK26015.1, SFK44219.1, SFK88739.1, SFK44320.1, SFK44190.1, SFK44174.1, SFL17367.1, SFK77888.1, SFK40896.1, SFK27937.1, SFK39906.1, SFK96658.1, SFK28042.1, SFK21027.1, SFK98437.1, SFL15514.1, SFL17396.1, SFK23898.1, SFL17405.1, SFK22658.1, SFK20965.1, SFK96505.1, SFK96834.1, SFK78644.1, SFK72707.1, SFK50441.1, SFL03604.1, SFK38737.1, SFL11447.1, SFK16898.1, SFK54608.1, SFK97441.1

Subsystem: Fatty acid biosynthesis